Pyruvate metabolism - Cutibacterium acnes 6609
KEGG pathway pcn00620
Organism: Cutibacterium acnes 6609 (Prokaryotes > Bacteria > Actinomycetota > Cutibacterium)
Projected from a reference pathway through KEGG orthologs, so not all of it need apply to this organism.
Class: Metabolism > Carbohydrate metabolism

[Pyruvate oxidation, pyruvate => acetyl-CoA (module M00307, complete in this genome)]
1. Pyruvate + Thiamin diphosphate => 2-(alpha-Hydroxyethyl)thiamine diphosphate. Pyruvate + Thiamin diphosphate <=> 2-(alpha-Hydroxyethyl)thiamine diphosphate + CO2 (R00014, EC 1.2.4.1). Catalysed by pyruvate dehydrogenase E1 component: aceE (TIB1ST10_05085).
2. 2-(alpha-Hydroxyethyl)thiamine diphosphate + Enzyme N6-(lipoyl)lysine <=> [Dihydrolipoyllysine-residue acetyltransferase] S-acetyldihydrolipoyllysine + Thiamin diphosphate (R03270, EC 1.2.4.1). Catalysed by pyruvate dehydrogenase E1 component: aceE.
3. [Dihydrolipoyllysine-residue acetyltransferase] S-acetyldihydrolipoyllysine <=> Acetyl-CoA + Enzyme N6-(dihydrolipoyl)lysine. Acetyl-CoA + Enzyme N6-(dihydrolipoyl)lysine <=> CoA + [Dihydrolipoyllysine-residue acetyltransferase] S-acetyldihydrolipoyllysine (R02569, EC 2.3.1.12). Catalysed by pyruvate dehydrogenase E2 component (dihydrolipoyllysine-residue acetyltransferase): TIB1ST10_03580.
* Alternative to steps 1-3: Pyruvate => Acetyl-CoA. Pyruvate + CoA + NAD+ <=> Acetyl-CoA + CO2 + NADH + H+ (R00209, EC 1.2.1.104). Catalysed by pyruvate dehydrogenase E1 component: aceE; dihydrolipoyl dehydrogenase: TIB1ST10_06295; pyruvate dehydrogenase E2 component (dihydrolipoyllysine-residue acetyltransferase): TIB1ST10_03580. Alternatively: 2 Reduced ferredoxin + Acetyl-CoA + CO2 + 2 H+ <=> 2 Oxidized ferredoxin + Pyruvate + CoA (R01196, EC 1.2.7.1, 1.2.7.11). Catalysed by 2-oxoglutarate/2-oxoacid ferredoxin oxidoreductase subunit alpha: TIB1ST10_09715; 2-oxoglutarate/2-oxoacid ferredoxin oxidoreductase subunit beta: TIB1ST10_09720; pyruvate-ferredoxin/flavodoxin oxidoreductase: TIB1ST10_00815. Alternatively: Pyruvate + CoA + Oxidized flavodoxin <=> Acetyl-CoA + CO2 + Reduced flavodoxin (R10866, EC 1.2.8.1). Catalysed by pyruvate-ferredoxin/flavodoxin oxidoreductase: TIB1ST10_00815.
4. Enzyme N6-(dihydrolipoyl)lysine <=> Enzyme N6-(lipoyl)lysine. Enzyme N6-(dihydrolipoyl)lysine + NAD+ <=> Enzyme N6-(lipoyl)lysine + NADH + H+ (R07618, EC 1.8.1.4). Catalysed by dihydrolipoyl dehydrogenase: TIB1ST10_06295.

[Further reactions]
* Pyruvate <=> Phosphoenolpyruvate. ATP + Pyruvate + Orthophosphate <=> AMP + Phosphoenolpyruvate + Diphosphate (R00206, EC 2.7.9.1). Catalysed by pyruvate, orthophosphate dikinase: TIB1ST10_10410.
* Oxaloacetate <=> (S)-Malate. (S)-Malate + NAD+ <=> Oxaloacetate + NADH + H+ (R00342, EC 1.1.1.37). Catalysed by malate dehydrogenase: TIB1ST10_08945.
* Phosphoenolpyruvate => Pyruvate. ATP + Pyruvate <=> ADP + Phosphoenolpyruvate (R00200, EC 2.7.1.40). Catalysed by pyruvate kinase: TIB1ST10_03970.
* (S)-Malate <=> Pyruvate. (S)-Malate + NAD+ <=> Pyruvate + CO2 + NADH + H+ (R00214, EC 1.1.1.38). Catalysed by malate dehydrogenase (oxaloacetate-decarboxylating): TIB1ST10_01610, TIB1ST10_04590.
* Pyruvate => Acetate. Pyruvate + Ubiquinone + H2O <=> Acetate + Ubiquinol + CO2 (R03145, EC 1.2.5.1). Catalysed by pyruvate dehydrogenase (quinone): TIB1ST10_07560.
* Acetate <=> Acetyl-CoA. Succinyl-CoA + Acetate <=> Acetyl-CoA + Succinate (R10343, EC 2.8.3.18). Catalysed by succinyl-CoA:acetate CoA-transferase: TIB1ST10_10435.
* Acetyl-CoA => Malonyl-CoA. ATP + Acetyl-CoA + HCO3- <=> ADP + Orthophosphate + Malonyl-CoA (R00742, EC 6.4.1.2). Catalysed by acetyl-CoA/propionyl-CoA/long-chain acyl-CoA carboxylase, biotin carboxylase, biotin carboxyl carrier protein: TIB1ST10_08840.
* Acetyl-CoA => alpha-Isopropylmalate. alpha-Isopropylmalate + CoA <=> Acetyl-CoA + 3-Methyl-2-oxobutanoic acid + H2O (R01213, EC 2.3.3.13). Catalysed by 2-isopropylmalate synthase: TIB1ST10_04845.
* (R)-Lactate => Pyruvate. (R)-Lactate + Acceptor <=> Pyruvate + Reduced acceptor (R00297, EC 1.1.99.6). Catalysed by D-lactate dehydrogenase: TIB1ST10_04005.
* Phosphoenolpyruvate => Pyruvate. Nucleoside triphosphate + Pyruvate <=> NDP + Phosphoenolpyruvate (R02320, EC 2.7.1.40). Catalysed by pyruvate kinase: TIB1ST10_03970.
* Oxaloacetate <=> Phosphoenolpyruvate. Diphosphate + Oxaloacetate <=> Orthophosphate + Phosphoenolpyruvate + CO2 (R00346, EC 4.1.1.38). Catalysed by phosphoenolpyruvate carboxykinase (diphosphate): TIB1ST10_11885.
* (S)-Malate <=> Fumarate. (S)-Malate <=> Fumarate + H2O (R01082, EC 4.2.1.2). Catalysed by fumarate hydratase, class II: fumC (TIB1ST10_11675).
* (S)-Lactate <=> Pyruvate. (S)-Lactate + NAD+ <=> Pyruvate + NADH + H+ (R00703, EC 1.1.1.27). Catalysed by L-lactate dehydrogenase: TIB1ST10_00065, TIB1ST10_04585, TIB1ST10_09945.
* Ethanol <=> Acetaldehyde. Ethanol + NADP+ <=> Acetaldehyde + NADPH + H+ (R00746, EC 1.1.1.2). Catalysed by alcohol dehydrogenase (NADP+): TIB1ST10_05500.
* Ethanol <=> Acetaldehyde. Ethanol + NAD+ <=> Acetaldehyde + NADH + H+ (R00754, EC 1.1.1.1). Catalysed by alcohol dehydrogenase, propanol-preferring: TIB1ST10_02780.
* (R)-S-Lactoylglutathione => (R)-Lactate. (R)-S-Lactoylglutathione + H2O <=> Glutathione + (R)-Lactate (R01736, EC 3.1.2.6). Catalysed by hydroxyacylglutathione hydrolase: TIB1ST10_05995.

[Compounds on the reference map, across all species]
Pyruvate; Acetyl-CoA; Acetate; Oxaloacetate; Succinate; Formate; Thiamin diphosphate; Phosphoenolpyruvate; Malonyl-CoA; Acetaldehyde; Fumarate; (S)-Malate; (S)-Lactate; Acetyl phosphate; (R)-Lactate; Acetoacetyl-CoA; (S)-Lactaldehyde; Ethanol; Methylglyoxal; (R)-Lactaldehyde; (R)-2-Hydroxybutane-1,2,4-tricarboxylate; (R)-2-Ethylmalate; alpha-Isopropylmalate; Acetylenedicarboxylate; (R)-S-Lactoylglutathione; 2-Hydroxyethylenedicarboxylate; 2-(alpha-Hydroxyethyl)thiamine diphosphate; Acetyl adenylate; 2-Propylmalate; Enzyme N6-(lipoyl)lysine; Enzyme N6-(dihydrolipoyl)lysine; [Dihydrolipoyllysine-residue acetyltransferase] S-acetyldihydrolipoyllysine

[Modules complete in this genome]
* Pyruvate oxidation, pyruvate => acetyl-CoA (M00307)

[Related pathways]
* Glycolysis / Gluconeogenesis; Citrate cycle (TCA cycle); Fatty acid biosynthesis; Alanine, aspartate and glutamate metabolism; Glycine, serine and threonine metabolism; Valine, leucine and isoleucine biosynthesis; Lysine biosynthesis; Glyoxylate and dicarboxylate metabolism; Propanoate metabolism; Butanoate metabolism; Nicotinate and nicotinamide metabolism
